CYTOCHROME METABOLISM in an organism or community that the file does not name
Subsystem of reduced_model_S1 (LewisLabUCSD/iCHO3K), a genome-scale metabolic model of an organism or community that the file does not name. It holds 9 reactions and 21 genes.

- H+ + o2 + NADPH + dodecanoate (n-c12:0) => h2o + NADP+ + omega hydroxy dodecanoate (n-c12:0) in the cytosol. Fatty acid omega-hydroxylase, encoded by (LOC100767149 or LOC100767921 or LOC100768211 or LOC100768783 or LOC100769255 or LOC100755384 or LOC100773614 or LOC100750743) and Por.
- H+ + o2 + NADPH + tetradecanoate (n-c14:0) => h2o + NADP+ + omega hydroxy tetradecanoate (n-c14:0) in the cytosol. Fatty acid omega-hydroxylase, encoded by LOC100767149 or LOC100767921 or LOC100768211 or LOC100768783 or LOC100750743.
- H+ + o2 + NADPH + hexadecanoate (n-c16:0) => h2o + NADP+ + omega hydroxy hexadecanoate (n-c16:0) in the cytosol. Fatty acid omega-hydroxylase (EC 1.14.13.), encoded by LOC100767149 or LOC100767921 or LOC100768211 or LOC100768783 or LOC100750743.
- H+ + o2 + NADPH + coumarin; 2h-1-benzopyran-2-one => h2o + NADP+ + umbelliferone; 7-hydroxy-2h-1-benzopyran-2-one in the cytosol. cytochrome P450 2A6, encoded by Cyp2a17 or LOC100772358.
- H+ + 0.5 o2 + NADPH + antipyrene c => NADP+ + dmantipyrine c + methanol in the cytosol. cytochrome P450 2C18, encoded by (LOC100754462 or LOC100755851 or LOC100753681 or LOC100750508 or LOC100771066 or LOC100765891) and Por.
- H+ + o2 + NADPH + tolbutamide c => h2o + NADP+ + 4mtolbutamide c in the cytosol. cytochrome P450 2C9, encoded by LOC100754177.
- H+ + o2 + NADPH + debrisoquine c => h2o + NADP+ + 4hdebrisoquine c in the cytosol. cytochrome P450 2D6, encoded by LOC100750508 or LOC100771066 or LOC100751269.
- H+ + o2 + NADPH + naphthalene => h2o + NADP+ + naphthalene epoxide in the cytosol. cytochrome P450 2F1, encoded by LOC100771787.
- o2 + H+ + NADPH + ebastine c => h2o + NADP+ + hydroxylated ebastine in the endoplasmic reticulum. cytochrome p450 4F12/4F2, encoded by LOC100766524.